Phosphatidylcholine Biosynthesis PC(20:3(8Z,11Z,14Z)/22:0) (SMP0014699, PW015570)

Organism: Homo sapiens
Category: Metabolite Pathway / Metabolic

Description:
Phosphatidylcholines (PC) are a class of phospholipids that incorporate a phosphocholine headgroup into a diacylglycerol backbone. They are the most abundant phospholipid in eukaryotic cell membranes and has both structural and signalling roles. In eukaryotes, there exist two phosphatidylcholine biosynthesis pathways: the Kennedy pathway and the methylation pathway. The Kennedy pathway begins with the direct phosphorylation of free choline into phosphocholine followed by conversion into CDP-choline and subsequently phosphatidylcholine. It is the major synthesis route in animals. The methylation pathway involves the 3 successive methylations of phosphatidylethanolamine to form phosphatidylcholine. The first reaction of the Kennedy pathway involves the cytosol-localized enzyme choline/ethanolamine kinase catalyzing the conversion of choline into phosphocholine. Second, choline-phosphate cytidylyltransferase, localized to the endoplasmic reticulum membrane, catalyzes the conversion of phosphocholine to CDP-choline. Last, choline/ethanolaminephosphotransferase catalyzes phosphatidylcholine biosynthesis from CDP-choline. It requires either magnesium or manganese ions as cofactors. A parallel Kennedy pathway forms phosphatidylethanolamine from ethanolamine - the only difference being a different enzyme, ethanolamine-phosphate cytidylyltransferase, catalyzing the second step. Phosphatidylethanolamine is also synthesized from phosphatidylserine in the mitochondrial membrane by phosphatidylserine decarboxylase. Phosphatidylethanolamine funnels into the methylation pathway in which phosphatidylethanolamine N-methyltransferase (PEMT) then catalyzes three sequential N-methylation steps to convert phosphatidylethanolamine to phosphatidylcholine. PEMT uses S-adenosyl-L-methionine as a methyl donor.

Proteins:
Phosphatidylethanolamine N-methyltransferase (PEMT, Q9UBM1); Phosphatidylserine decarboxylase proenzyme (PISD, Q9UG56); Ethanolamine-phosphate cytidylyltransferase (PCYT2, Q99447); Choline/ethanolaminephosphotransferase 1 (CEPT1, Q9Y6K0); Choline kinase alpha (CHKA, P35790); Choline-phosphate cytidylyltransferase A (PCYT1A, P49585)

Metabolites:
Adenosine diphosphate; Adenosine triphosphate; CDP-Choline; CDP-Ethanolamine; Carbon dioxide; Choline; Cytidine monophosphate; Cytidine triphosphate; DG(20:3(8Z,11Z,14Z)/22:0/0:0); Ethanolamine; Hydrogen Ion; O-Phosphoethanolamine; PC(20:3(8Z,11Z,14Z)/22:0); PE(20:3(8Z,11Z,14Z)/22:0); PE-NMe(20:3(8Z,11Z,14Z)/22:0); PE-NMe2(20:3(8Z,11Z,14Z)/22:0); PS(20:3(8Z,11Z,14Z)/22:0); Phosphorylcholine; Pyrophosphate; S-Adenosylhomocysteine; S-Adenosylmethionine

Steps:
1. PS(20:3(8Z,11Z,14Z)/22:0) => Carbon dioxide + PE(20:3(8Z,11Z,14Z)/22:0); enzyme: Phosphatidylserine decarboxylase proenzyme (PISD)
2. S-Adenosylmethionine + PE(20:3(8Z,11Z,14Z)/22:0) => S-Adenosylhomocysteine + PE-NMe(20:3(8Z,11Z,14Z)/22:0); enzyme: Phosphatidylethanolamine N-methyltransferase (PEMT)
3. PE-NMe(20:3(8Z,11Z,14Z)/22:0) + S-Adenosylmethionine => S-Adenosylhomocysteine + PE-NMe2(20:3(8Z,11Z,14Z)/22:0); enzyme: Phosphatidylethanolamine N-methyltransferase (PEMT); EC 2.1.1.71
4. PE-NMe2(20:3(8Z,11Z,14Z)/22:0) + S-Adenosylmethionine => S-Adenosylhomocysteine + PC(20:3(8Z,11Z,14Z)/22:0); enzyme: Phosphatidylethanolamine N-methyltransferase (PEMT); EC 2.1.1.71
5. Ethanolamine + Adenosine triphosphate => Adenosine diphosphate + Hydrogen Ion + O-Phosphoethanolamine; enzyme: Choline kinase alpha (CHKA); EC 2.7.1.82
6. Cytidine triphosphate + O-Phosphoethanolamine => CDP-Ethanolamine + Pyrophosphate; enzyme: Ethanolamine-phosphate cytidylyltransferase (PCYT2); EC 2.7.7.14
7. CDP-Ethanolamine + DG(20:3(8Z,11Z,14Z)/22:0/0:0) => Cytidine monophosphate + PE(20:3(8Z,11Z,14Z)/22:0); enzyme: Choline/ethanolaminephosphotransferase 1 (CEPT1)
8. Choline + Adenosine triphosphate => Adenosine diphosphate + Phosphorylcholine; enzyme: Choline kinase alpha (CHKA)
9. Cytidine triphosphate + Phosphorylcholine => CDP-Choline + Pyrophosphate; enzyme: Choline-phosphate cytidylyltransferase A (PCYT1A); EC 2.7.7.15
10. DG(20:3(8Z,11Z,14Z)/22:0/0:0) + CDP-Choline => Cytidine monophosphate + PC(20:3(8Z,11Z,14Z)/22:0) + Hydrogen Ion; enzyme: Choline/ethanolaminephosphotransferase 1 (CEPT1)

References:
PMID 19915674, PMID 22791820, PMID 10893425, PMID 24387990, PMID 24387991, PMID 7918629, PMID 9083101, PMID 14702039